Organism: Escherichia coli (strain ATCC 8739 / DSM 1576 / Crooks)
Category: Metabolite Pathway / Metabolic
Propagated by homology from SMP0002101

Summary
Lipopolysaccharide (LPS) is a major component of outer membrane which is consisted of lipid A-core (oligosaccharide) on both inner and outer region and O-antigen (known as distal repeating unit with four sugars: N-acetylglucosamine, glucose, rhamnose and galactose). O-antigen is part of three domains of LPS, which is attached to lipid A-core; however, O-antigen and lipid A-core are synthesized separately. In this pathway, synthesis of three of O-antigen sugars is demonstrated. UDP-α-D-galactose is converted to UDP-D-Galacto-1,4-furanose by facilitation of UDP-galactopyranose mutase. dTTP glucose-1-phosphate is derivatized to dTDP-rhamnose. Fructose-6-phosphate gains an amino group, incorporates an acetate moiety and then acquires a nucleoside diphosphate resulting in UDP-N-acetyl-D-glucosamine.

References
PMID 8576037, PMID 11448178, PMID 11573090, PMID 7517391, PMID 9097040, PMID 9278503, PMID 7517390, PMID 6395859, PMID 18334534, PMID 7686882, PMID 8244950, PMID 16738553, PMID 8407787, PMID 8083170

Pathway: O-Antigen Building Blocks Biosynthesis (SMP0483793)